Path2Models BMID000000142640: Glucosinolate biosynthesis
Organism: Helicobacter pylori (strain 908)
3 reactions and 1 gene.
The model assigns no subsystems; reactions are grouped by the KEGG pathway of their KEGG reaction, so a group may be only a fragment of its pathway. Arrows are two-way because the pipeline did not curate directions.

reaction | equation | compartment | EC | gene rule | PMID
MNXR32586_i: L-Valine:2-oxoglutarate aminotransferase | 3-methyl-2-oxobutanoate + L-glutamate ⇌ L-valine zwitterion + 2-oxoglutarate | intracellular | 2.6.1.42, 2.6.1.6 | hp908_1450 | -
MNXR31743_i: L-Isoleucine:2-oxoglutarate aminotransferase | 2-oxoglutarate + L-isoleucine zwitterion ⇌ (S)-3-methyl-2-oxovalerate + L-glutamate | intracellular | 2.6.1.42, 2.6.1.67 | hp908_1450 | -
MNXR31792_i: L-Leucine:2-oxoglutarate aminotransferase | 4-methyl-2-oxopentanoate + L-glutamate ⇌ L-leucine zwitterion + 2-oxoglutarate | intracellular | 2.6.1.42, 2.6.1.6, 2.6.1.67 | hp908_1450 | -